Fatty acid synthesis in an organism or community that the file does not name
Subsystem of B_animalis_subsp_lactis_BI_07 (behzadk/ParaGEM), a genome-scale metabolic model of an organism or community that the file does not name. It holds 6 reactions.
The model file names no subsystems; reactions are grouped by the subsystem or pathway that their identifiers have in BiGG, VMH, KEGG or MetaCyc, so a group may be only a fragment of its pathway.

1. B-ketoacyl synthetase (Iso-C14:0) (KAS1), EC 2.3.1.41
   14 H+ + 5 Malonyl-CoA + 10 NADPH + Isobutyryl-CoA → 5 CO2 + 6 CoA + 4 H2O + 10 NADP+ + Fatty acid (Iso-C14:0)  (cytosol)

2. B-ketoacyl synthetase (Iso-C17:0) (KAS11), EC 2.3.1.41
   17 H+ + 6 Malonyl-CoA + 12 NADPH + Isovaleryl-CoA → 6 CO2 + 7 CoA + 5 H2O + 12 NADP+ + Fatty acid (Iso-C17:0)  (cytosol)

3. B-ketoacyl synthetase (Anteiso-C17:0) (KAS12), EC 2.3.1.41
   17 H+ + 6 Malonyl-CoA + 12 NADPH + 2-Methylbutanoyl-CoA → 6 CO2 + 7 CoA + 5 H2O + 12 NADP+ + Fatty acid (Anteiso-C17:0)  (cytosol)

4. B-ketoacyl synthetase (Iso-C15:0) (KAS3), EC 2.3.1.41
   14 H+ + 5 Malonyl-CoA + 10 NADPH + Isovaleryl-CoA → 5 CO2 + 6 CoA + 4 H2O + 10 NADP+ + Fatty acid (Iso-C15:0)  (cytosol)

5. B-ketoacyl synthetase (Anteiso-C15:0) (KAS4), EC 2.3.1.41
   14 H+ + 5 Malonyl-CoA + 10 NADPH + 2-Methylbutanoyl-CoA → 5 CO2 + 6 CoA + 4 H2O + 10 NADP+ + Fatty acid (Anteiso-C15:0)  (cytosol)

6. B-ketoacyl synthetase (Iso-C16:0) (KAS6), EC 2.3.1.41
   17 H+ + 6 Malonyl-CoA + 12 NADPH + Isobutyryl-CoA → 6 CO2 + 7 CoA + 5 H2O + 12 NADP+ + Fatty acid (iso-C16:0)  (cytosol)